Pathway: Nucleotide metabolism - Nocardioides sp. L-11A
KEGG pathway nocd01232
Organism: Nocardioides sp. L-11A (Prokaryotes > Bacteria > Actinomycetota > Nocardioides)
The steps and any description are KEGG's general ones. This genome's genes are matched to them by orthology.
Class: Pathway map

## Guanine ribonucleotide biosynthesis, IMP => GDP,GTP (module M00050, complete in this genome)
Step 1: IMP => Xanthosine 5'-phosphate. IMP + NAD+ + H2O <=> Xanthosine 5'-phosphate + NADH + H+ (R01130, EC 1.1.1.205). Catalysed by IMP dehydrogenase: QJ852_20660, guaB (QJ852_20675).
Step 2: Xanthosine 5'-phosphate => GMP. ATP + Xanthosine 5'-phosphate + Ammonia <=> AMP + Diphosphate + GMP (R01230, EC 6.3.5.2). Catalysed by GMP synthase (glutamine-hydrolysing): guaA (QJ852_20620). Alternatively: ATP + Xanthosine 5'-phosphate + L-Glutamine + H2O <=> AMP + Diphosphate + GMP + L-Glutamate (R01231, EC 6.3.5.2). Catalysed by GMP synthase (glutamine-hydrolysing): guaA.
Step 3: GMP <=> GDP. ATP + GMP <=> ADP + GDP (R00332, EC 2.7.4.8). Catalysed by guanylate kinase: gmk (QJ852_14620).
Step 4: GDP <=> GTP. ATP + GDP <=> ADP + GTP (R00330, EC 2.7.4.6). Catalysed by nucleoside-diphosphate kinase: ndk (QJ852_08680).

## Pyrimidine ribonucleotide biosynthesis, UMP => UDP/UTP,CDP/CTP (module M00052, complete in this genome)
Step 1: UMP <=> UDP. ATP + UMP <=> ADP + UDP (R00158, EC 2.7.4.22). Catalysed by uridylate kinase: pyrH (QJ852_10125).
Step 2: UDP <=> UTP. ATP + UDP <=> ADP + UTP (R00156, EC 2.7.4.6). Catalysed by nucleoside-diphosphate kinase: ndk.
Step 3: UTP => CTP. ATP + UTP + Ammonia <=> ADP + Orthophosphate + CTP (R00571, EC 6.3.4.2). Catalysed by CTP synthase: QJ852_14810. Alternatively: ATP + UTP + L-Glutamine + H2O <=> ADP + Orthophosphate + CTP + L-Glutamate (R00573, EC 6.3.4.2). Catalysed by CTP synthase: QJ852_14810.
Step 4: CTP <=> CDP. ATP + CDP <=> ADP + CTP (R00570, EC 2.7.4.6). Catalysed by nucleoside-diphosphate kinase: ndk.

## Adenine ribonucleotide degradation, AMP => Urate (module M00958, complete in this genome)
Step 1: AMP => IMP. Reaction R00181. No gene is listed for this step.
Step 2: IMP => Inosine. IMP + H2O <=> Inosine + Orthophosphate (R01126, EC 3.1.3.5). Catalysed by 5'-nucleotidase: QJ852_12520.
Step 3: From the substrate of step 1: AMP => Adenosine. AMP + H2O <=> Adenosine + Orthophosphate (R00183, EC 3.1.3.5). Catalysed by 5'-nucleotidase: QJ852_12520.
Step 4: Adenosine => Inosine. Adenosine + H2O <=> Inosine + Ammonia (R01560, EC 3.5.4.4). Catalysed by adenosine deaminase: QJ852_07710, QJ852_23105; purine-nucleoside/S-methyl-5'-thioadenosine phosphorylase / adenosine deaminase: QJ852_16000.
Step 5: Inosine <=> Hypoxanthine. Inosine + Orthophosphate <=> Hypoxanthine + alpha-D-Ribose 1-phosphate (R01863, EC 2.4.2.1). Catalysed by purine-nucleoside phosphorylase: QJ852_07865; purine-nucleoside/S-methyl-5'-thioadenosine phosphorylase / adenosine deaminase: QJ852_16000; purine/pyrimidine-nucleoside phosphorylase: QJ852_05785.
Step 6: Hypoxanthine => Xanthine. Hypoxanthine + NAD+ + H2O <=> Xanthine + NADH + H+ (R01768, EC 1.17.1.4). Catalysed by xanthine dehydrogenase small subunit: QJ852_06590; xanthine dehydrogenase large subunit: xdhB (QJ852_06595).
Step 7: Xanthine => Urate. Xanthine + NAD+ + H2O <=> Urate + NADH + H+ (R02103, EC 1.17.1.4). Catalysed by xanthine dehydrogenase small subunit: QJ852_06590; xanthine dehydrogenase large subunit: xdhB.

## Adenine ribonucleotide biosynthesis, IMP => ADP,ATP (module M00049, complete in this genome)
Step 1: IMP => N6-(1,2-Dicarboxyethyl)-AMP. GTP + IMP + L-Aspartate <=> GDP + Orthophosphate + N6-(1,2-Dicarboxyethyl)-AMP (R01135, EC 6.3.4.4). Catalysed by adenylosuccinate synthase: QJ852_03885.
Step 2: N6-(1,2-Dicarboxyethyl)-AMP => AMP. N6-(1,2-Dicarboxyethyl)-AMP <=> Fumarate + AMP (R01083, EC 4.3.2.2). Catalysed by adenylosuccinate lyase: purB (QJ852_03925).
Step 3: AMP <=> ADP. ATP + AMP <=> 2 ADP (R00127, EC 2.7.4.3). Catalysed by adenylate kinase: QJ852_06255, QJ852_22050.
Step 4: ADP <=> ATP. ATP + NDP <=> ADP + Nucleoside triphosphate (R00331, EC 2.7.4.6). Catalysed by nucleoside-diphosphate kinase: ndk.

## Guanine ribonucleotide degradation, GMP => Urate (module M00959, complete in this genome)
Step 1: GMP => Guanosine. GMP + H2O <=> Guanosine + Orthophosphate (R01227, EC 3.1.3.5). Catalysed by 5'-nucleotidase: QJ852_12520.
Step 2: Guanosine <=> Guanine. Guanosine + Orthophosphate <=> Guanine + alpha-D-Ribose 1-phosphate (R02147, EC 2.4.2.1). Catalysed by purine-nucleoside phosphorylase: QJ852_07865; purine-nucleoside/S-methyl-5'-thioadenosine phosphorylase / adenosine deaminase: QJ852_16000; purine/pyrimidine-nucleoside phosphorylase: QJ852_05785.
Step 3: Guanine => Xanthine. Guanine + H2O <=> Xanthine + Ammonia (R01676, EC 3.5.4.3). Catalysed by guanine deaminase: QJ852_06615.
Step 4: Xanthine => Urate. Reaction R02103 (QJ852_06590, xdhB), as in step 7 of module M00958.

## Deoxyribonucleotide biosynthesis, ADP/GDP/CDP/UDP => dATP/dGTP/dCTP/dUTP (module M00053, partly present)
Step 1: ADP => dADP. dADP + Thioredoxin disulfide + H2O <=> Thioredoxin + ADP (R02017, EC 1.17.4.1). Catalysed by ribonucleoside-diphosphate reductase alpha chain: QJ852_05740.
Step 2: dADP <=> dATP. ATP + dADP <=> ADP + dATP (R01137, EC 2.7.4.6). Catalysed by nucleoside-diphosphate kinase: ndk.
Step 3: New starting compound: GDP => dGDP. dGDP + Thioredoxin disulfide + H2O <=> GDP + Thioredoxin (R02019, EC 1.17.4.1). Catalysed by ribonucleoside-diphosphate reductase alpha chain: QJ852_05740.
Step 4: dGDP <=> dGTP. ATP + dGDP <=> ADP + dGTP (R01857, EC 2.7.4.6). Catalysed by nucleoside-diphosphate kinase: ndk.
Step 5: New starting compound: CDP => dCDP. dCDP + Thioredoxin disulfide + H2O <=> Thioredoxin + CDP (R02024, EC 1.17.4.1). Catalysed by ribonucleoside-diphosphate reductase alpha chain: QJ852_05740.
Step 6: dCDP <=> dCTP. ATP + dCDP <=> ADP + dCTP (R02326, EC 2.7.4.6). Catalysed by nucleoside-diphosphate kinase: ndk.
Step 7: New starting compound: UDP <=> dUDP. dUDP + Thioredoxin disulfide + H2O <=> Thioredoxin + UDP (R02018, EC 1.17.4.1). Catalysed by ribonucleoside-diphosphate reductase alpha chain: QJ852_05740.
Step 8: dUDP <=> dUTP. ATP + dUDP <=> ADP + dUTP (R02331, EC 2.7.4.6). Catalysed by nucleoside-diphosphate kinase: ndk.

## Pyrimidine deoxyribonucleotide biosynthesis, UDP => dTTP (module M00938, partly present)
Step 1: UDP <=> dUDP. Reaction R02018 (QJ852_05740), as in step 7 of module M00053.
Step 2: dUDP <=> dUTP. Reaction R02331 (ndk), as in step 8 of module M00053.
Step 3: dUTP => dUMP. dUTP + H2O <=> dUMP + Diphosphate (R02100, EC 3.6.1.23). Catalysed by dUTP diphosphatase: dut (QJ852_15505).
Step 4: dUMP => dTMP. dUMP + 5,10-Methylenetetrahydrofolate <=> Dihydrofolate + dTMP (R02101, EC 2.1.1.45). Catalysed by thymidylate synthase: QJ852_12465.
Step 5: dTMP => dTDP. ATP + dTMP <=> ADP + dTDP (R02094, EC 2.7.4.9). Catalysed by dTMP kinase: tmk (QJ852_01650).
Step 6: dTDP <=> dTTP. ATP + dTDP <=> ADP + dTTP (R02093, EC 2.7.4.6). Catalysed by nucleoside-diphosphate kinase: ndk.

## Further reactions
  Adenine <=> AMP. AMP + Diphosphate <=> Adenine + 5-Phospho-alpha-D-ribose 1-diphosphate (R00190, EC 2.4.2.7). Catalysed by adenine phosphoribosyltransferase: QJ852_12975.
  Hypoxanthine => IMP. IMP + Diphosphate <=> Hypoxanthine + 5-Phospho-alpha-D-ribose 1-diphosphate (R01132, EC 2.4.2.8). Catalysed by hypoxanthine phosphoribosyltransferase: hpt (QJ852_24155).
  dGTP => Deoxyguanosine. dGTP + H2O <=> Deoxyguanosine + Triphosphate (R01856, EC 3.1.5.1). Catalysed by dGTPase: QJ852_11110.
  dGMP => Deoxyguanosine. dGMP + H2O <=> Deoxyguanosine + Orthophosphate (R01968, EC 3.1.3.5). Catalysed by 5'-nucleotidase: QJ852_12520.
  Deoxyguanosine <=> Guanine. Deoxyguanosine + Orthophosphate <=> Guanine + 2-Deoxy-D-ribose 1-phosphate (R01969, EC 2.4.2.1). Catalysed by purine-nucleoside phosphorylase: QJ852_07865.
  Guanine => GMP. GMP + Diphosphate <=> Guanine + 5-Phospho-alpha-D-ribose 1-diphosphate (R01229, EC 2.4.2.8). Catalysed by hypoxanthine phosphoribosyltransferase: hpt.
  dGMP <=> dGDP. ATP + dGMP <=> ADP + dGDP (R02090, EC 2.7.4.8). Catalysed by guanylate kinase: gmk.
  Cytosine => Uracil. Cytosine + H2O <=> Uracil + Ammonia (R00974, EC 3.5.4.1). Catalysed by cytosine/creatinine deaminase: QJ852_01835, QJ852_01935; cytosine/creatinine deaminase: QJ852_04065.
  Uracil => UMP. UMP + Diphosphate <=> Uracil + 5-Phospho-alpha-D-ribose 1-diphosphate (R00966, EC 2.4.2.9). Catalysed by uracil phosphoribosyltransferase: upp (QJ852_02655); pyrimidine operon attenuation protein / uracil phosphoribosyltransferase: pyrR (QJ852_14670).
  UMP => Uridine. UMP + H2O <=> Uridine + Orthophosphate (R00963, EC 3.1.3.5). Catalysed by 5'-nucleotidase: QJ852_12520.
  Uridine => UMP. ATP + Uridine <=> ADP + UMP (R00964, EC 2.7.1.48). Catalysed by uridine kinase: QJ852_07720.
  Uridine => UMP. GTP + Uridine <=> GDP + UMP (R00968, EC 2.7.1.48). Catalysed by uridine kinase: QJ852_07720.
  Uridine <=> Uracil. Uridine + Orthophosphate <=> Uracil + alpha-D-Ribose 1-phosphate (R01876, EC 2.4.2.2). Catalysed by purine/pyrimidine-nucleoside phosphorylase: QJ852_05785.
  CMP => Cytidine. CMP + H2O <=> Cytidine + Orthophosphate (R00511, EC 3.1.3.5). Catalysed by 5'-nucleotidase: QJ852_12520.
  Cytidine => CMP. ATP + Cytidine <=> ADP + CMP (R00513, EC 2.7.1.48). Catalysed by uridine kinase: QJ852_07720.
  CMP <=> CDP. ATP + CMP <=> ADP + CDP (R00512, EC 2.7.4.25). Catalysed by CMP/dCMP kinase: cmk (QJ852_14745).
  Cytidine => CMP. GTP + Cytidine <=> GDP + CMP (R00517, EC 2.7.1.48). Catalysed by uridine kinase: QJ852_07720.
  Cytidine => Uridine. Cytidine + H2O <=> Uridine + Ammonia (R01878, EC 3.5.4.5). Catalysed by cytidine deaminase: QJ852_07205.
  Cytidine <=> Cytosine. Cytidine + Orthophosphate <=> Cytosine + alpha-D-Ribose 1-phosphate (R02296, EC 2.4.2.2). Catalysed by purine/pyrimidine-nucleoside phosphorylase: QJ852_05785.
  dUMP => dUDP. ATP + dUMP <=> ADP + dUDP (R02098, EC 2.7.4.9). Catalysed by dTMP kinase: tmk.
  dUMP => Deoxyuridine. dUMP + H2O <=> Deoxyuridine + Orthophosphate (R02102, EC 3.1.3.5). Catalysed by 5'-nucleotidase: QJ852_12520.
  Deoxyuridine => dUMP. ATP + Deoxyuridine <=> ADP + dUMP (R02099, EC 2.7.1.21). Catalysed by thymidine kinase: QJ852_11865.
  dCMP => Deoxycytidine. dCMP + H2O <=> Deoxycytidine + Orthophosphate (R01664, EC 3.1.3.5). Catalysed by 5'-nucleotidase: QJ852_12520.
  dCMP <=> dCDP. ATP + dCMP <=> ADP + dCDP (R01665, EC 2.7.4.25). Catalysed by CMP/dCMP kinase: cmk.
  Deoxycytidine => Deoxyuridine. Deoxycytidine + H2O <=> Deoxyuridine + Ammonia (R02485, EC 3.5.4.5). Catalysed by cytidine deaminase: QJ852_07205.
  dCTP => dUTP. dCTP + H2O <=> dUTP + Ammonia (R02325, EC 3.5.4.13). Catalysed by dCTP deaminase: dcd (QJ852_03220).
  dTMP => Thymidine. dTMP + H2O <=> Thymidine + Orthophosphate (R01569, EC 3.1.3.5). Catalysed by 5'-nucleotidase: QJ852_12520.
  Thymidine => dTMP. ATP + Thymidine <=> ADP + dTMP (R01567, EC 2.7.1.21). Catalysed by thymidine kinase: QJ852_11865.
  Thymidine <=> Thymine. Thymidine + Orthophosphate <=> Thymine + 2-Deoxy-D-ribose 1-phosphate (R01570, EC 2.4.2.2, 2.4.2.4). Catalysed by thymidine phosphorylase: QJ852_07210; purine/pyrimidine-nucleoside phosphorylase: QJ852_05785.
  dTTP => dTMP. dTTP + H2O <=> dTMP + Diphosphate (R11323, EC 3.6.1.-). Catalysed by nucleoside triphosphate pyrophosphatase: QJ852_08155.
  Adenosine <=> AMP. ATP + Adenosine <=> ADP + AMP (R00185, EC 2.7.1.20). Catalysed by adenosine kinase: QJ852_16470.
  Adenosine <=> Adenine. Adenosine + Orthophosphate <=> Adenine + alpha-D-Ribose 1-phosphate (R01561, EC 2.4.2.1). Catalysed by purine-nucleoside phosphorylase: QJ852_07865; purine-nucleoside/S-methyl-5'-thioadenosine phosphorylase / adenosine deaminase: QJ852_16000; purine/pyrimidine-nucleoside phosphorylase: QJ852_05785.
  Xanthine => Xanthosine 5'-phosphate. Xanthosine 5'-phosphate + Diphosphate <=> Xanthine + 5-Phospho-alpha-D-ribose 1-diphosphate (R02142, EC 2.4.2.8). Catalysed by hypoxanthine phosphoribosyltransferase: hpt.
  Xanthosine 5'-phosphate => Xanthosine. Xanthosine 5'-phosphate + H2O <=> Xanthosine + Orthophosphate (R02719, EC 3.1.3.5). Catalysed by 5'-nucleotidase: QJ852_12520.
  Xanthosine <=> Xanthine. Xanthosine + Orthophosphate <=> Xanthine + alpha-D-Ribose 1-phosphate (R02297, EC 2.4.2.1). Catalysed by purine-nucleoside phosphorylase: QJ852_07865; purine/pyrimidine-nucleoside phosphorylase: QJ852_05785.
  UTP => UMP. UTP + H2O <=> UMP + Diphosphate (R00662, EC 3.6.1.-). Catalysed by nucleoside triphosphate pyrophosphatase: QJ852_08155.
  CTP => CMP. CTP + H2O <=> CMP + Diphosphate (R00515, EC 3.6.1.-). Catalysed by nucleoside triphosphate pyrophosphatase: QJ852_08155.
  XTP => Xanthosine 5'-phosphate. XTP + H2O <=> Xanthosine 5'-phosphate + Diphosphate (R02720, EC 3.6.1.66). Catalysed by XTP/dITP diphosphohydrolase: rdgB (QJ852_19700).
  dIDP <=> dITP. ATP + dIDP <=> ADP + dITP (R03530, EC 2.7.4.6). Catalysed by nucleoside-diphosphate kinase: ndk.
  dITP => 2'-Deoxyinosine 5'-phosphate. dITP + H2O <=> 2'-Deoxyinosine 5'-phosphate + Diphosphate (R03531, EC 3.6.1.66). Catalysed by XTP/dITP diphosphohydrolase: rdgB.
  2'-Deoxyinosine 5'-phosphate => Deoxyinosine. 2'-Deoxyinosine 5'-phosphate + H2O <=> Deoxyinosine + Orthophosphate (R12958, EC 3.1.3.5). Catalysed by 5'-nucleotidase: QJ852_12520.
  Deoxyinosine <=> Hypoxanthine. Deoxyinosine + Orthophosphate <=> Hypoxanthine + 2-Deoxy-D-ribose 1-phosphate (R02748, EC 2.4.2.1). Catalysed by purine-nucleoside phosphorylase: QJ852_07865.
  IDP <=> ITP. ATP + IDP <=> ADP + ITP (R00722, EC 2.7.4.6). Catalysed by nucleoside-diphosphate kinase: ndk.
  dAMP <=> dADP. ATP + dAMP <=> ADP + dADP (R01547, EC 2.7.4.3). Catalysed by adenylate kinase: QJ852_06255, QJ852_22050.
  dAMP => Deoxyadenosine. dAMP + H2O <=> Deoxyadenosine + Orthophosphate (R02088, EC 3.1.3.5). Catalysed by 5'-nucleotidase: QJ852_12520.
  Deoxyadenosine => Deoxyinosine. Deoxyadenosine + H2O <=> Deoxyinosine + Ammonia (R02556, EC 3.5.4.4). Catalysed by adenosine deaminase: QJ852_07710, QJ852_23105.
  Deoxyadenosine <=> Adenine. Deoxyadenosine + Orthophosphate <=> Adenine + 2-Deoxy-D-ribose 1-phosphate (R02557, EC 2.4.2.1). Catalysed by purine-nucleoside phosphorylase: QJ852_07865.

## Modules complete in this genome
  Adenine ribonucleotide biosynthesis, IMP => ADP,ATP (M00049)
  Guanine ribonucleotide biosynthesis, IMP => GDP,GTP (M00050)
  Pyrimidine ribonucleotide biosynthesis, UMP => UDP/UTP,CDP/CTP (M00052)
  Guanine ribonucleotide degradation, GMP => Urate (M00959)
  Adenine ribonucleotide degradation, AMP => Urate (M00958)
